A KEGG organism pathway
Organism: Nitratidesulfovibrio vulgaris Hildenborough (Prokaryotes > Bacteria > Thermodesulfobacteriota > Nitratidesulfovibrio)
Projected from a reference pathway through KEGG orthologs, so not all of it need apply to this organism.

## Interactions and regulation (reference wiring, genes placed by orthology)
cheA-1/cheA-2/cheA-3 activates cheY-1 group (cheY-1, cheY-2, cheY-3, DVU_1427 [cheY], DVU_2770 [cheY]), cheB-1/cheB-2/DVU_0449 [cheBR] and cheV-1/cheV-2/cheV-3 by phosphorylation.
cheB-1/cheB-2/DVU_0449 [cheBR] activates and inhibits dcrH group (dcrH, dcrA, DVU_0018 [mcp], DVU_0170 [mcp], DVU_0183 [mcp], DVU_0344 [mcp], DVU_0591 [mcp], DVU_0608 [mcp], DVU_0645 [mcp], DVU_0668 [mcp], DVU_0700 [mcp], DVU_1400 [mcp], DVU_1857 [mcp], DVU_1869 [mcp], DVU_1884 [mcp], DVU_1962 [mcp], DVU_1975 [mcp], DVU_2309 [mcp], DVU_2317 [mcp], DVU_2585 [mcp], DVU_2738 [mcp], DVU_3035 [mcp], DVU_3082 [mcp]) by demethylation.
dcrH group activates the complex of cheW-1 group (cheW-1, cheW-2, cheW-3, DVU_2074 [cheW]) + cheA-1/cheA-2/cheA-3.
cheY-1 group acts indirectly on the complex of fliN + fliM + fliG.
The complex of fliN + fliM + fliG acts indirectly on the complex of motA-1 group (motA-1, pomA, motA-2, motA-3) + pomB group (pomB, DVU_0048 [motB], DVU_0049 [motB], DVU_2228 [motB], DVU_2609 [motB]).
DVU_2972 [cheD] activates dcrH group.
cheR-1/cheR-2/DVU_0449 [cheBR] activates and inhibits dcrH group by methylation.
DVU_1458 [cheZ] inhibits cheY-1 group by dephosphorylation.
DVU_0302 [cheX] inhibits cheY-1 group by dephosphorylation.
fliN inhibits cheY-1 group by dephosphorylation.

## Genes
DVU_0018: methyl-accepting chemotaxis protein, putative [K03406]
DVU_0170: methyl-accepting chemotaxis protein [K03406]
DVU_0183: methyl-accepting chemotaxis protein [K03406]
DVU_0344: methyl-accepting chemotaxis protein [K03406]
DVU_0591: methyl-accepting chemotaxis protein [K03406]
DVU_0608: methyl-accepting chemotaxis protein [K03406]
DVU_0645: methyl-accepting chemotaxis protein [K03406]
DVU_0668: methyl-accepting chemotaxis protein [K03406]
DVU_0700: methyl-accepting chemotaxis protein [K03406]
DVU_1400: methyl-accepting chemotaxis protein [K03406]
DVU_1857: methyl-accepting chemotaxis protein [K03406]
DVU_1869: methyl-accepting chemotaxis protein [K03406]
DVU_1884: methyl-accepting chemotaxis protein [K03406]
DVU_1962: methyl-accepting chemotaxis protein [K03406]
DVU_1975: methyl-accepting chemotaxis protein [K03406]
DVU_2309: methyl-accepting chemotaxis protein, putative [K03406]
DVU_2317: methyl-accepting chemotaxis protein, putative [K03406]
DVU_2585: methyl-accepting chemotaxis protein [K03406]
DVU_2738: methyl-accepting chemotaxis protein [K03406]
DVU_3035: methyl-accepting chemotaxis protein, putative [K03406]
DVU_3082: methyl-accepting chemotaxis protein [K03406]
dcrH (DVU_3155): methyl-accepting chemotaxis protein DcrH [K03406]
dcrA (DVU_3182): methyl-accepting chemotaxis protein DcrA [K03406]
cheA-1 (DVU_1594): chemotaxis protein CheA [K03407; EC 2.7.13.3]
cheA-2 (DVU_1960): chemotaxis protein CheA [K03407; EC 2.7.13.3]
cheA-3 (DVU_2072): chemotaxis protein CheA [K03407; EC 2.7.13.3]
cheW-1 (DVU_0592): chemotaxis protein CheW [K03408]
cheW-2 (DVU_1904): chemotaxis protein CheW [K03408]
cheW-3 (DVU_1961): chemotaxis protein CheW [K03408]
DVU_2074: chemotaxis protein CheW [K03408]
DVU_1427: response regulator [K03413]
cheY-1 (DVU_1593): chemotaxis protein CheY [K03413]
cheY-2 (DVU_2073): chemotaxis protein CheY [K03413]
DVU_2770: response regulator [K03413]
cheY-3 (DVU_3228): chemotaxis protein CheY [K03413]
DVU_1458: chemotaxis protein CheZ, putative [K03414]
DVU_0302: chemotaxis protein CheX, putative [K03409]
cheB-1 (DVU_1596): protein-glutamate methylesterase CheB [K03412; EC 3.1.1.61, 3.5.1.44]
cheB-2 (DVU_2078): protein-glutamate methylesterase CheB [K03412; EC 3.1.1.61, 3.5.1.44]
DVU_0449: sensor/response regulator [K13924; EC 2.1.1.80, 3.1.1.61]
cheV-1 (DVU_0056): chemotaxis protein CheV [K03415]
cheV-2 (DVU_0652): chemotaxis protein CheV [K03415]
cheV-3 (DVU_0992): chemotaxis protein CheV [K03415]
DVU_2972: chemotaxis protein CheD, putative [K03411; EC 3.5.1.44]
cheR-1 (DVU_1595): chemotaxis protein methyltransferase [K00575; EC 2.1.1.80]
cheR-2 (DVU_2076): chemotaxis protein methyltransferase [K00575; EC 2.1.1.80]
fliG (DVU_0312): flagellar motor switch protein FliG [K02410]
fliM (DVU_0910): flagellar motor switch protein FliM [K02416]
fliN (DVU_0046): flagellar motor switch protein FliN [K02417]
motA-1 (DVU_0050): chemotaxis protein MotA [K02556]
pomA (DVU_0640): chemotaxis protein PomA [K02556]
motA-2 (DVU_2229): chemotaxis protein MotA [K02556]
motA-3 (DVU_2608): chemotaxis protein MotA [K02556]
DVU_0048: chemotaxis protein MotB [K02557]
DVU_0049: OmpA family protein [K02557]
pomB (DVU_0639): chemotaxis protein PomB [K02557]
DVU_2228: motB protein, putative [K02557]
DVU_2609: chemotaxis MotB protein, putative [K02557]

## Compounds on the reference map, across all species
L-Aspartate; Dipeptide; D-Ribose; D-Galactose; Maltose; Serine

Name of this pathway: Bacterial chemotaxis - Nitratidesulfovibrio vulgaris Hildenborough
KEGG pathway dvu02030
Class: Cellular Processes > Cell motility

Chemotaxis is the process by which cells sense chemical gradients in their environment and then move towards more favorable conditions. In chemotaxis, events at the receptors control autophosphorylation of the CheA histidine kinase, and the phosphohistidine is the substrate for the response regulator CheY, which catalyzes the transfer of the phosphoryl group to a conserved aspartate. The resulting CheY-P can interact with the switch mechanism in the motor. This interaction causes a change in behavior, such as in direction or speed of rotation of flagella.

## Related pathways
Flagellar assembly
